Toluene degradation - Acinetobacter baumannii MDR-ZJ06
KEGG pathway abz00623
Organism: Acinetobacter baumannii MDR-ZJ06 (Prokaryotes > Bacteria > other Gammaproteobacteria > Acinetobacter)
Derived from the reference map by orthology, which does not show that the pathway is active here.
Class: Metabolism > Xenobiotics biodegradation and metabolism

[Reactions]
4-Methylcatechol => 3-Methyl-cis,cis-hexadienedioate. 4-Methylcatechol + Oxygen <=> 3-Methyl-cis,cis-hexadienedioate (R05299, EC 1.13.11.1). Catalysed by catechol 1,2-dioxygenase: catA (ABZJ_02139).
3-Methyl-cis,cis-hexadienedioate => 4-Methylmuconolactone. 4-Methylmuconolactone <=> 3-Methyl-cis,cis-hexadienedioate (R05300, EC 5.5.1.1). Catalysed by muconate cycloisomerase: ABZJ_02137.
3-Methyl-cis,cis-hexadienedioate <=> 3-Methylmuconolactone (R09229, EC 5.5.1.1). Catalysed by muconate cycloisomerase: ABZJ_02137.
3-Chloro-2-methyldienelactone => 3-Chloro-2-methylmaleylacetate. 3-Chloro-2-methyldienelactone + H2O <=> 3-Chloro-2-methylmaleylacetate (R09220, EC 3.1.1.45). Catalysed by carboxymethylenebutenolidase: ABZJ_01946.
2-Chloro-5-methyl-cis-dienelactone => 2-Chloro-5-methylmaleylacetate. 2-Chloro-5-methyl-cis-dienelactone + H2O <=> 2-Chloro-5-methylmaleylacetate (R09222, EC 3.1.1.45). Catalysed by carboxymethylenebutenolidase: ABZJ_01946.
